Organism: Homo sapiens
Category: Metabolite Pathway / Metabolic

## Summary
A triglyceride (TG, triacylglycerol, TAG, or triacylglyceride) is an ester derived from glycerol and three fatty acids. Triglycerides are the main constituents of body fat in humans and other animals, as well as vegetable fat. They are also present in the blood to enable the bidirectional transference of adipose fat and blood glucose from the liver, and are a major component of human skin oils. (Wikipedia) De novo biosynthesis of triglycerides is also known as the phosphatidic acid pathway, and it is mainly associated with the liver and adipose tissue. All membrane-localized enzymes are coloured dark green in the image. First, dihydroxyacetone phosphate (or glycerone phosphate) from glycolysis is used by the cytosolic enzyme glycerol-3-phosphate dehydrogenase [NAD(+)] to synthesize sn-glycerol 3-phosphate. Second, the mitochondrial outer membrane enzyme glycerol-3-phosphate acyltransferase esterifies an acyl-group to the sn-1 position of sn-glycerol 3-phosphate to form 1-acyl-sn-glycerol 3-phosphate (lysophosphatidic acid or LPA). The next three steps are localized to the endoplasmic reticulum membrane. The enzyme 1-acyl-sn-glycerol-3-phosphate acyltransferase converts LPA into phosphatidic acid (1,2-diacyl-sn-glycerol 3-phosphate) by esterifying an acyl-group to the sn-2 position of the glycerol backbone. Next, magnesium-dependent phosphatidate phosphatase catalyzes the conversion of phosphatidic acid into diacylglycerol. Last, the enzyme diacylglycerol O-acyltransferase synthesizes triacylglycerol from diacylglycerol and a fatty acyl-CoA.

## Reactions
1. NADH + Dihydroxyacetone phosphate + Hydrogen Ion => NAD + Glycerol 3-phosphate; enzyme: Glycerol-3-phosphate dehydrogenase [NAD(+)], cytoplasmic (GPD1)
2. Decanoyl-CoA + Glycerol 3-phosphate => Coenzyme A + LPA(10:0/0:0); enzyme: Glycerol-3-phosphate acyltransferase 1, mitochondrial (GPAM)
3. Palmityl-CoA + LPA(10:0/0:0) => Coenzyme A + PA(10:0/16:0); enzyme: 1-acyl-sn-glycerol-3-phosphate acyltransferase alpha (AGPAT1)
4. Water + PA(10:0/16:0) => DG(10:0/16:0/0:0) + Phosphate; enzyme: Phosphatidate phosphatase LPIN1 (LPIN1)
5. Eicosanoyl-CoA + DG(10:0/16:0/0:0) => Coenzyme A + TG(10:0/16:0/20:0); enzyme: Diacylglycerol O-acyltransferase 1 (DGAT1)

## Linked pathways
Glycolysis via Dihydroxyacetone phosphate

## Proteins
Glycerol-3-phosphate acyltransferase 1, mitochondrial (GPAM, Q9HCL2); Glycerol-3-phosphate dehydrogenase [NAD(+)], cytoplasmic (GPD1, P21695); 1-acyl-sn-glycerol-3-phosphate acyltransferase alpha (AGPAT1, Q99943); Diacylglycerol O-acyltransferase 1 (DGAT1, O75907); Phosphatidate phosphatase LPIN1 (LPIN1, Q14693)

## Metabolites
Coenzyme A; DG(10:0/16:0/0:0); Decanoyl-CoA; Dihydroxyacetone phosphate; Eicosanoyl-CoA; Glycerol 3-phosphate; Hydrogen Ion; LPA(10:0/0:0); NAD; NADH; PA(10:0/16:0); Palmityl-CoA; Phosphate; TG(10:0/16:0/20:0); Water

## References
PMID 18238778, PMID 21873652, PMID 16214399, PMID 8944226, PMID 24549054, PMID 7772607, PMID 14702039, PMID 17974005

Pathway: De Novo Triacylglycerol Biosynthesis TG(10:0/16:0/20:0) (SMP0026747, PW027622)